AGORA2 Clostridiaceae nov ERR2221328: Vitamin B2 metabolism
Organism: Clostridiaceae nov ERR2221328
10 reactions and 10 genes.

1. 3,4-Dihydroxy-2-butanone-4-phosphate synthase (DB4PS), EC 4.1.99.12
   D-ribulose 5-phosphate(2-) => 3,4-dihydroxy-2-butanone 4-phosphate + Formate + H+  (cytosol)
   Genes: ERR2221328.contigs.RAST.CDS.1119 and ERR2221328.contigs.RAST.CDS.1119
   MetaNetX MNXR26412

2. riboflavin synthase (RBFSa), EC 2.5.1.9
   4-(1-D-Ribitylamino)-5-aminouracil + 3,4-dihydroxy-2-butanone 4-phosphate => 6,7-Dimethyl-8-(1-D-ribityl)lumazine + 2 H2O + phosphate  (cytosol)
   Genes: ERR2221328.contigs.RAST.CDS.1118
   MetaNetX MNXR82301

3. riboflavin synthase (RBFSb), EC 2.5.1.9
   2 6,7-Dimethyl-8-(1-D-ribityl)lumazine => 4-(1-D-Ribitylamino)-5-aminouracil + Riboflavin  (cytosol)
   Genes: ERR2221328.contigs.RAST.CDS.1120
   MetaNetX MNXR84099

4. Riboflavin Kinase (RBFK), EC 2.7.1.26
   ATP + Riboflavin => ADP + FMN + H+  (cytosol)
   Genes: ERR2221328.contigs.RAST.CDS.2415 and ERR2221328.contigs.RAST.CDS.2415
   KEGG R00549; MetaNetX MNXR103429

5. FMN Adenylyltransferase (FMNAT), EC 2.7.7.2
   ATP + FMN + H+ => FAD + Diphosphate  (cytosol)
   Genes: ERR2221328.contigs.RAST.CDS.2415 and ERR2221328.contigs.RAST.CDS.2415
   Rhea 17240; KEGG R00161; MetaNetX MNXR95501

6. GTP cyclohydrolase II (GTPCII), EC 3.5.4.25
   GTP + 3 H2O => 2,5-Diamino-6-hydroxy-4-(5-phosphoribosylamino)-pyrimidine + Formate + 2 H+ + Diphosphate  (cytosol)
   Genes: ERR2221328.contigs.RAST.CDS.1119
   MetaNetX MNXR2835

7. diaminohydroxyphosphoribosylaminopyrimidine deaminase (DHPPDA), EC 3.5.4.26
   2,5-Diamino-6-hydroxy-4-(5-phosphoribosylamino)-pyrimidine + H2O + H+ => 5-Amino-6-(5-phosphoribosylamino)uracil + Ammonium  (cytosol)
   Genes: ERR2221328.contigs.RAST.CDS.1121 and ERR2221328.contigs.RAST.CDS.1121
   MetaNetX MNXR82287

8. 5-amino-6-(5-phosphoribosylamino)uracil reductase (APRAUR), EC 1.1.1.193
   5-Amino-6-(5-phosphoribosylamino)uracil + H+ + NADPH => 5-Amino-6-(5-phosphoribitylamino)uracil + NADP+  (cytosol)
   Genes: ERR2221328.contigs.RAST.CDS.1121
   MetaNetX MNXR745

9. GTP diphosphokinase (GTPDPK), EC 2.7.6.5
   ATP + GTP => AMP + Guanosine 3-diphosphate 5-triphosphate + H+  (cytosol)
   Genes: ERR2221328.contigs.RAST.CDS.2667 or (ERR2221328.contigs.RAST.CDS.2002 or ERR2221328.contigs.RAST.CDS.2336)
   MetaNetX MNXR69192

10. 5-Nucleotidase (dTMP) (NTD5_a), EC 3.1.3.35, 3.1.3.5, 3.1.3.89
   H2O + NMN => phosphate + N-Ribosylnicotinamide  (cytosol)
   Genes: ERR2221328.contigs.RAST.CDS.2681 or ERR2221328.contigs.RAST.CDS.2680
   MetaNetX MNXR15016